De Novo Triacylglycerol Biosynthesis TG(i-20:0/a-15:0/i-12:0) (SMP0107463, PW108504)

Organism: Rattus norvegicus
Category: Metabolic

Description:
A triglyceride (TG, triacylglycerol, TAG, or triacylglyceride) is an ester derived from glycerol and three fatty acids. Triglycerides are the main constituents of body fat in humans and other animals, as well as vegetable fat. They are also present in the blood to enable the bidirectional transference of adipose fat and blood glucose from the liver, and are a major component of human skin oils (Wikipedia). De novo biosynthesis of triglycerides is also known as the phosphatidic acid pathway, and it is mainly associated with the liver and adipose tissue. All membrane-localized enzymes are coloured dark green in the image. First, dihydroxyacetone phosphate (or glycerone phosphate) from glycolysis is used by the cytosolic enzyme glycerol-3-phosphate dehydrogenase [NAD(+)] to synthesize sn-glycerol 3-phosphate. Second, the mitochondrial outer membrane enzyme glycerol-3-phosphate acyltransferase esterifies an acyl-group to the sn-1 position of sn-glycerol 3-phosphate to form 1-acyl-sn-glycerol 3-phosphate (lysophosphatidic acid or LPA). The next three steps are localized to the endoplasmic reticulum membrane. The enzyme 1-acyl-sn-glycerol-3-phosphate acyltransferase converts LPA into phosphatidic acid (1,2-diacyl-sn-glycerol 3-phosphate) by esterifying an acyl-group to the sn-2 position of the glycerol backbone. Next, magnesium-dependent phosphatidate phosphatase catalyzes the conversion of phosphatidic acid into diacylglycerol. Last, the enzyme diacylglycerol O-acyltransferase synthesizes triacylglycerol from diacylglycerol and a fatty acyl-CoA.

Proteins:
Glycerol-3-phosphate dehydrogenase [NAD(+)] (Gpd1l, D3ZAP9); Glycerol-3-phosphate acyltransferase 2, mitochondrial (Gpat2, D3ZI76); 1-acylglycerol-3-phosphate O-acyltransferase 1; Lipin 2; Diacylglycerol O-acyltransferase 1 (Dgat1, Q9ERM3)

Metabolites:
Anteisopentadecanoyl-CoA; Coenzyme A; DG(i-20:0/a-15:0/0:0); Dihydroxyacetone phosphate; Glycerol 3-phosphate; Hydrogen Ion; Isododecanoyl-CoA; Isoeicosanoyl-CoA; LPA(i-20:0/0:0); NAD; NADH; PA(i-20:0/a-15:0); Phosphate; TG(i-20:0/a-15:0/i-12:0); Water

Steps:
1. NADH + Dihydroxyacetone phosphate + Hydrogen Ion => NAD + Glycerol 3-phosphate; catalyst: Glycerol-3-phosphate dehydrogenase [NAD(+)], cytoplasmic (Gpd1l)
2. Isoeicosanoyl-CoA + Glycerol 3-phosphate => Coenzyme A + LPA(i-20:0/0:0); catalyst: Glycerol-3-phosphate acyltransferase 2, mitochondrial (Gpat2)
3. Transport: LPA(i-20:0/0:0) [Mitochondrial Outer Membrane] => LPA(i-20:0/0:0) [Endoplasmic Reticulum Membrane]
4. Anteisopentadecanoyl-CoA + LPA(i-20:0/0:0) => Coenzyme A + PA(i-20:0/a-15:0); catalyst: 1-acylglycerol-3-phosphate O-acyltransferase 1
5. Water + PA(i-20:0/a-15:0) => DG(i-20:0/a-15:0/0:0) + Phosphate; catalyst: Lipin 2
6. DG(i-20:0/a-15:0/0:0) + Isododecanoyl-CoA => Coenzyme A + TG(i-20:0/a-15:0/i-12:0); catalyst: Diacylglycerol O-acyltransferase (Dgat1)

Linked pathways:
Glycolysis via Dihydroxyacetone phosphate